Exchange and demand reactions in Prevotella bivia (metagenomic species pangenome msp_1404)
Subsystem of Gut microbiome atlas model msp_1404, a genome-scale metabolic model of Prevotella bivia (metagenomic species pangenome msp_1404). It holds 125 reactions.

Boundary reactions, boundary, both ways: Cl-; Cu2+; Mg; Ca2+; H2O; Fe2+; fe3; L-Alanine; L-Arginine; L-Asparagine; L-Aspartate; L-Cysteine; L-Glutamate; L-Glutamine; L-Histidine; L-Isoleucine; L-Leucine; L-Lysine; L-Methionine; L-Phenylalanine; L-Threonine; L-Tryptophan; L-Tyrosine; L-Valine; Glycine; L-Proline; Mn2+; Co2+; Folate; H+; Zn2+; L-Serine.
Boundary reactions, boundary, closed by default: Sulfate; NH3; O2; H2S; Amylotriose; BIOT; Cytidine; D-Alanine; Deoxyguanosine; Deoxyinosine; Deoxyuridine; Glycerol; GSH; Guanine; Homocysteine; L-Inositol; Ornithine; PPi; XAN; 5'-Deoxyadenosine; Carnosine; Citrate; Cys-Gly; Glycolaldehyde; Maltohexaose; Methanol; N-Acetyl-D-glucosamine; Putrescine; Sorbitol; Spermidine; Sucrose; Taurine; Thiamin; Adenine; Nicotinamide; D-Glutamate; N-Acetyl-D-mannosamine; Siroheme; Menaquinone 7; 2-Demethylmenaquinone 8; Menaquinone 8; Ubiquinone-8; ABEE; Neu5Ac; indol; Nicotinamide ribonucleotide; 1,2-Diacyl-sn-glycerol dioctadecanoyl; L-Fucose; Arabinan; Amylose; Melitose; H2O2; Sulfite.
Boundary reactions, boundary, leaves the system: Biomass; Butyrate; D-Lactate; Ethanol; Formate; Propionate; CO2; Acetate; Succinate; (S,S)-2,3-Butanediol; BDOH; Acetaldehyde; Choline; Acetoacetate; Fumarate; Isovaleric acid.
Boundary reactions, boundary, enters the system: Phosphate; D-Glucose; Adenosine; AMP; Deoxyadenosine; D-Ribose; Heme; HYXN; Inosine; LACT; L-Arabinose; Maltose; Niacin; Pyridoxal; Riboflavin; Uracil; Uridine; PAN; D-Fructose; D-Mannose; L-Rhamnose; beta D-Galactose; Starch; Melibiose.